One subsystem of AGORA2 Escherichia coli 5 0959, a genome-scale metabolic model of Escherichia coli 5 0959, version 2.01: 6 reactions and 5 genes.

1. CMP-N-acetylneuraminate:alpha-N-acetylneuraminyl-2,3-beta-D-galactoside alpha-2,8-N-acetylneuraminyltransferase
   CMP-N-acetyl-beta-neuraminate(2-) + alpha-N-acetylneuraminosyl-(2->3)-beta-D-galactosyl-(1->4)-beta-D-glucosylceramide(1-) <-> CMP + GD3 + proton  (cytosol)
   Genes: EC50959_RS13990

2. CMP-N-acetylneuraminate:alpha-N-acetylneuraminyl-2,3-beta-D-galactoside alpha-2,8-N-acetylneuraminyltransferase
   alpha-N-Acetylneuraminyl-2,3-beta-D-galactosyl-R + CMP-N-acetyl-beta-neuraminate(2-) <-> alpha-N-Acetylneuraminyl-2,8-alpha-N-acetylneuraminyl-2,3-beta-D- galactosyl-R + CMP + proton  (cytosol)
   Genes: EC50959_RS13990

3. Acylneuraminyl hydrolase
   N-acetylneuraminate + GT1b <-> GQ1 + Water  (cytosol)
   Genes: WP_000871512.1

4. Acylneuraminyl hydrolase
   N-acetylneuraminate + D-galactosyl-N-acylsphingosine + proton <-> N-Acetylneuraminyl-Galactosylceramide + Water  (cytosol)
   Genes: WP_000871512.1

5. D-Galactosyl-N-acetyl-D-galactosaminyl-(N-acetylneuraminyl)-D- galactosyl-D-glucosylceramide galactohydrolase
   ganglioside GM1 + Water <-> N-Acetyl-D-galactosaminyl-1,4-beta-N-acetylneuraminyl-2,3-alpha-D- galactosyl-1,4-beta-D-glucosylceramide + D-Galactose  (cytosol)
   Genes: EC50959_RS14335

6. UDP-alpha-D-galactose:D-galactosyl-(1->4)-beta-D-glucosyl-R 3-beta-galactosyltransferase
   D-Galactosyl-1,4-beta-D-glucosyl-R + UDP-D-galactose(2-) <-> D-Galactosyl-1,3-beta-D-galactosyl-1,4-beta-D-glucosyl-R + proton + UDP  (cytosol)
   Genes: WP_000139659.1 or EC50959_RS15070

Genes: EC50959_RS13990, WP_000871512.1, EC50959_RS14335, WP_000139659.1, EC50959_RS15070

Subsystem: N-glycan degradation